Path2Models BMID000000142007: Benzoate degradation
Organism: Propionibacterium acnes TypeIA2 P.acn31
6 reactions and 6 genes.
The model assigns no subsystems; reactions are grouped by the KEGG pathway of their KEGG reaction, so a group may be only a fragment of its pathway. Arrows are two-way because the pipeline did not curate directions.

reaction | equation | compartment | EC | gene rule | PMID
(S)-3-Hydroxybutanoyl-CoA hydro-lyase | H2O + crotonoyl-CoA(4-) <-> (S)-3-hydroxybutanoyl-CoA(4-) | intracellular | 4.2.1.-, 4.2.1.116, 4.2.1.17, 4.2.1.55 | TIA2EST36_09265 or MetaCyc_GJUU_1851_MONOMER | -
benzene,NADH:oxygene 1,2-oxidoreductase | H(+) + NADH(2-) + benzene + dioxygen <-> cis-1,2-dihydrobenzene-1,2-diol + NAD(+) | intracellular | 1.14.12.3 | TIA2EST36_07740 | -
acetaldehyde:NAD+ oxidoreductase (CoA-acetylating) | H(+) + NADH(2-) + acetyl-CoA(4-) <-> CoA + acetaldehyde + NAD(+) | intracellular | 1.2.1.10 | MetaCyc_GJUU_75_MONOMER or MetaCyc_GJUU_1703_MONOMER | -
4-hydroxy-2-oxopentanoate pyruvate-lyase (acetaldehyde-forming) | pyruvate + acetaldehyde <-> 4-hydroxy-2-oxopentanoate | intracellular | 4.1.3.39 | MetaCyc_GJUU_361_MONOMER | -
2-Hydroxymuconate semialdehyde:NAD+ 6-oxidoreductase | 2-Hydroxymuconate semialdehyde + H2O + NAD(+) <-> H(+) + NADH(2-) + (3E)-2-oxohex-3-enedioate | intracellular | 1.2.1.-, 1.2.1.32, 1.2.1.85 | MetaCyc_GJUU_75_MONOMER | -
4-Oxalocrotonate carboxy-lyase | H(+) + (3E)-2-oxohex-3-enedioate <-> CO(2) + 2-Hydroxy-2,4-pentadienoate | intracellular | 4.1.1.77 | - | -

Genes: TIA2EST36_09265, MetaCyc_GJUU_1851_MONOMER, TIA2EST36_07740, MetaCyc_GJUU_361_MONOMER, MetaCyc_GJUU_75_MONOMER, MetaCyc_GJUU_1703_MONOMER